One subsystem of AGORA2 Aeromonas hydrophila 14, a genome-scale metabolic model of Aeromonas hydrophila 14, version 2.01: 14 reactions and 38 genes.

1. Acetoacetyl Coenzyme A:Acetate Coa-Transferase, EC 6.2.1.16
   Acetoacetate + ATP + Coenzyme A => Acetoacetyl-CoA + AMP + Diphosphate  (cytosol)
   Genes: (WP_017766650.1 or IC34_RS10270) or ((WP_017764034.1 or WP_017408380.1 or IC34_RS09870 or IC34_RS02290 or IC34_RS14995 or WP_017764976.1 or IC34_RS13730 or IC34_RS13060 or IC34_RS02985) and unknown gene)

2. ATP:branched-chain-fatty-acid 1-phosphotransferase
   ATP + proton + Isobutyrate, 2-Methylpropanoate <=> 2-Methylpropanoyl phosphate + ADP  (cytosol)
   Genes: WP_017765329.1

3. (S)-Methylmalonyl-CoA hydrolase
   Water + (S)-methylmalonyl-CoA(5-) <=> Methylmalonate + Coenzyme A + proton  (cytosol)
   Genes: IC34_RS00700

4. 3-Oxopropanoate:NADP+ oxidoreductase (decarboxylating, CoA-acetylating)
   Coenzyme A + 3-oxopropanoate + Nicotinamide adenine dinucleotide phosphate <=> proton + Malonyl-CoA + Nicotinamide adenine dinucleotide phosphate - reduced  (cytosol)
   Genes: IC34_RS02510 or WP_017764176.1 or WP_017765469.1 or IC34_RS18130

5. Malonyl CoA pyruvate carboxytransferase
   Malonyl-CoA + Pyruvate <=> Acetyl-CoA + Oxaloacetate  (cytosol)
   Genes: IC34_RS02620 or WP_005306463.1

6. 2-Methylcitrate Synthase, EC 2.3.3.5
   Water + Oxaloacetate + Propanoyl-CoA => 2-methylcitrate(3-) + Coenzyme A + proton  (cytosol)
   Genes: IC34_RS12765 or IC34_RS04120

7. 2-methylcitrate dehydratase, EC 4.2.1.79
   2-methylcitrate(3-) => (Z)-but-2-ene-1,2,3-tricarboxylate + Water  (cytosol)
   Genes: IC34_RS12760 or WP_017764501.1

8. 2-Methylisocitrate Dehydratase, EC 4.2.1.99
   (Z)-but-2-ene-1,2,3-tricarboxylate + Water <=> (2S,3R)-3-hydroxybutane-1,2,3-tricarboxylate  (cytosol)
   Genes: IC34_RS06235

9. methylisocitrate lyase, EC 4.1.3.30
   (2S,3R)-3-hydroxybutane-1,2,3-tricarboxylate <=> Pyruvate + Succinate  (cytosol)
   Genes: IC34_RS12770 or WP_017764499.1

10. S 2 Methyl 3 oxopropanoyl CoA pyruvate carboxyltransferase
   (S)-methylmalonyl-CoA(5-) + Pyruvate <=> Oxaloacetate + Propanoyl-CoA  (cytosol)
   Genes: IC34_RS02620 or WP_005306463.1

11. Phosphate acetyltransferase, EC 2.3.1.8
   hydrogenphosphate + Propanoyl-CoA => Coenzyme A + Propanoyl phosphate  (cytosol)
   Genes: WP_017763828.1 or IC34_RS19590

12. Propionate kinase, EC 2.7.2.1
   ADP + Propanoyl phosphate <=> ATP + Propionate  (cytosol)
   Genes: WP_005304335.1 or IC34_RS10475 or WP_041203410.1 or IC34_RS19595

13. Acetate Coenzyme A Ligase (ADP-Forming), EC 6.2.1.13
   ATP + Coenzyme A + Propionate => ADP + hydrogenphosphate + Propanoyl-CoA  (cytosol)
   Genes: unknown gene and (WP_005298042.1 or IC34_RS16500)

14. 2-Oxobutanoate formate lyase, EC 2.3.1.54
   2-Oxobutanoate + Coenzyme A => Formate + Propanoyl-CoA  (cytosol)
   Genes: IC34_RS02490 or IC34_RS09360 or IC34_RS09465 or IC34_RS03920

Subsystem: Propanoate metabolism